kegg_model (ArnaudBelcour/kegg2bipartitegraph): Metabolic pathways (part 17 of 22)
Organism: an organism or community that the file does not name
4848 reactions and 4733 genes.

- dTDP-3-N,N-dimethylamino-4-oxo-2,3,6-trideoxy-L-allose → dTDP-L-megosamine in the cytosol. R11047, encoded by K13322.
- Barbiturate + H2O → 3-Oxo-3-ureidopropanoate in the cytosol. barbiturate amidohydrolase (3-oxo-3-ureidopropanoate-forming), encoded by K19794.
- 3-Oxo-3-ureidopropanoate + H2O → Malonate + Urea in the cytosol. 3-oxo-3-ureidopropanoate amidohydrolase (urea- and malonate-forming), encoded by K19795.
- ATP + Malonate + CoA → AMP + Diphosphate + Malonyl-CoA in the cytosol. malonate:CoA ligase (AMP-forming), encoded by K18660.
- Uridine + H2O → Uracil + D-Ribose in the cytosol. uridine ribohydrolase, encoded by K01240 or K01250 or K10213 or K12700 or K25589.
- Uridine + Orthophosphate → Uracil + alpha-D-Ribose 1-phosphate in the cytosol. uridine:phosphate alpha-D-ribosyltransferase, encoded by K00756 or K00757 or K09913.
- ATP + 3-{[(2E)-4-Amino-4-oxobut-2-enoyl]amino}-L-alanine + L-Valine → ADP + Orthophosphate + Dapdiamide A in the cytosol. 3-{[(2E)-4-amino-4-oxobut-2-enoyl]amino}-L-alanine:L-valine ligase (ADP-forming), encoded by K22114.
- ATP + 3-{[(2E)-4-Amino-4-oxobut-2-enoyl]amino}-L-alanine + L-Isoleucine → ADP + Orthophosphate + Dapdiamide B in the cytosol. 3-{[(2E)-4-amino-4-oxobut-2-enoyl]amino}-L-alanine:L-isoleucine ligase (ADP-forming), encoded by K22114.
- ATP + 3-{[(2E)-4-Amino-4-oxobut-2-enoyl]amino}-L-alanine + L-Leucine → ADP + Orthophosphate + Dapdiamide C in the cytosol. 3-{[(2E)-4-amino-4-oxobut-2-enoyl]amino}-L-alanine:L-leucine ligase (ADP-forming), encoded by K22114.
- Cyclohexane-1-carbonyl-CoA + Electron-transferring flavoprotein → Cyclohex-1-ene-1-carbonyl-CoA + Reduced electron-transferring flavoprotein in the cytosol. cyclohexane-1-carbonyl-CoA:electron transfer flavoprotein oxidoreductase, encoded by K19067.
- S-Adenosyl-L-methionine + TRIBOA-glucoside → S-Adenosyl-L-homocysteine + DIMBOA-glucoside in the cytosol. S-adenosyl-L-methionine:TRIBOA-glucoside 7-O-methyltransferase, encoded by K13230.
- 17alpha-Hydroxypregnenolone + [Reduced NADPH---hemoprotein reductase] + Oxygen → Dehydroepiandrosterone + Acetate + [Oxidized NADPH---hemoprotein reductase] + H2O in the cytosol. 17alpha-hydroxypregnenolone,NADPH---hemoprotein reductase:oxygen oxidoreductase (17alpha-hydroxylating, acetate-releasing), encoded by K00512.
- Testosterone + [Reduced NADPH---hemoprotein reductase] + Oxygen → 19-Hydroxytestosterone + [Oxidized NADPH---hemoprotein reductase] + H2O in the cytosol. testosterone,NADPH---hemoprotein reductase:oxygen oxidoreductase (19-hydroxylating), encoded by K07434.
- 19-Hydroxytestosterone + [Reduced NADPH---hemoprotein reductase] + Oxygen → 19-Oxotestosterone + [Oxidized NADPH---hemoprotein reductase] + 2 H2O in the cytosol. 19-hydroxytestosterone,NADPH---hemoprotein reductase:oxygen 19-oxidoreductase, encoded by K07434.
- 19-Oxotestosterone + Oxygen + [Reduced NADPH---hemoprotein reductase] → Estradiol-17beta + Formate + [Oxidized NADPH---hemoprotein reductase] + H2O in the cytosol. 19-oxotestosterone,NADPH---hemoprotein reductase:oxygen oxidoreductase (aromatizing, formate-forming), encoded by K07434.
- Estradiol-17beta + H+ + Oxygen + NADPH → Estriol + NADP+ + H2O in the cytosol. rxn02215, encoded by K07408.
- Estriol + NADP+ → 16alpha-Hydroxyestrone + NADPH + H+ in the cytosol. estriol:NADP+ 17-oxidoreductase, encoded by K00044 or K10251 or K13368 or K13369 or K13370 or K13373.
- Estriol + NAD+ → 16alpha-Hydroxyestrone + NADH + H+ in the cytosol. estriol:NAD+ 17-oxidoreductase, encoded by K00044 or K10251 or K13368 or K13369 or K13370 or K13373.
- Estradiol-17beta + NADP+ → Estrone + NADPH + H+ in the cytosol. estradiol-17beta:NADP+ 17-oxidoreductase, encoded by K00044 or K04119 or K10251 or K13368 or K13369 or K13370 or K13373.
- Estradiol-17beta + NAD+ → Estrone + NADH + H+ in the cytosol. estradiol-17beta:NAD+ 17-oxidoreductase, encoded by K00044 or K04119 or K10251 or K13368 or K13369 or K13370 or K13373.
- 5alpha-Pregnane-3,20-dione + [Reduced NADPH---hemoprotein reductase] + Oxygen → 5alpha-Pregnan-17alpha-ol-3,20-dione + [Oxidized NADPH---hemoprotein reductase] + H2O in the cytosol. 5alpha-pregnane-3,20-dione,NADPH---hemoprotein reductase:oxygen oxidoreductase (17alpha-hydroxylating), encoded by K00512.
- 5alpha-Pregnan-17alpha-ol-3,20-dione + NADH + H+ → 5alpha-Pregnane-3alpha,17alpha-diol-20-one + NAD+ in the cytosol. 5alpha-pregnane-3alpha,17alpha-diol-20-one:NAD+ oxidoreductase, encoded by K00037 or K00089 or K13369.
- 5alpha-Pregnane-3alpha,17alpha-diol-20-one + [Reduced NADPH---hemoprotein reductase] + Oxygen → Androsterone + Acetate + [Oxidized NADPH---hemoprotein reductase] + H2O in the cytosol. 5alpha-pregnane-3alpha,17alpha-diol-20-one,NADPH---hemoprotein reductase:oxygen oxidoreductase (17alpha-hydroxylating, acetate-releasing), encoded by K00512.
- Androsterone + NADPH + H+ → Androstan-3alpha,17beta-diol + NADP+ in the cytosol. androstan-3alpha,17beta-diol:NADP+ 17-oxidoreductase, encoded by K04119 or K10207.
- Androstan-3alpha,17beta-diol + NAD+ → Dihydrotestosterone + NADH + H+ in the cytosol. androstan-3alpha,17beta-diol:NAD+ oxidoreductase, encoded by K00061 or K00089 or K11149 or K13369.
- Dihydrotestosterone + NADP+ → Testosterone + NADPH + H+ in the cytosol. dihydrotestosterone:NADP+ delta4-oxidoreductase, encoded by K12343 or K12344 or K12345.
- Testosterone + NADP+ → Androstenedione + NADPH + H+ in the cytosol. testosterone:NADP+ 17-oxidoreductase, encoded by K04119 or K05296 or K10207.
- Testosterone + NAD+ → Androstenedione + NADH + H+ in the cytosol. testosterone:NAD+ 17-oxidoreductase, encoded by K04119 or K05296 or K13368 or K13369 or K13370.
- Testosterone + H+ + NADH → Androstenediol + NAD+ in the cytosol. testosterone delta5-delat4-isomerase;, encoded by K00070.
- Androstenediol + NAD+ → Dehydroepiandrosterone + NADH + H+ in the cytosol. androst-5-ene-3beta,17beta-diol:NAD+ oxidoreductase, encoded by K04119.
- Androstenediol + NADP+ → Dehydroepiandrosterone + NADPH + H+ in the cytosol. androst-5-ene-3beta,17beta-diol:NADP+ oxidoreductase, encoded by K04119.
- Androstan-3alpha,17beta-diol + NADP+ → Dihydrotestosterone + NADPH + H+ in the cytosol. androstan-3alpha,17beta-diol:NADP+ oxidoreductase, encoded by K00037 or K00089.
- Androstan-3alpha,17beta-diol + NAD+ → Androsterone + NADH + H+ in the cytosol. R13039, encoded by K04119 or K25779.
- Androsterone + NAD+ → 5alpha-Androstane-3,17-dione + NADH + H+ in the cytosol. androsterone:NAD+ oxidoreductase, encoded by K00037 or K00061 or K00089 or K11149 or K13369.
- 5alpha-Androstane-3,17-dione + NADH + H+ → Dihydrotestosterone + NAD+ in the cytosol. dihydrotestosterone:NAD+ 17-oxidoreductase, encoded by K04119.
- 5alpha-Androstane-3,17-dione + NADP+ → Androstenedione + NADPH + H+ in the cytosol. 5alpha-androstane-3,17-dione:NADP+ delta4-oxidoreductase, encoded by K12343 or K12344 or K12345.
- 5alpha-Androstane-3,17-dione + NADPH + H+ → Dihydrotestosterone + NADP+ in the cytosol. dihydrotestosterone:NADP+ 17-oxidoreductase, encoded by K04119 or K10207.
- Androsterone + NADP+ → 5alpha-Androstane-3,17-dione + NADPH + H+ in the cytosol. androsterone:NADP+ oxidoreductase, encoded by K00037 or K00089.
- 5alpha-Pregnan-17alpha-ol-3,20-dione + NADP+ → 17alpha-Hydroxyprogesterone + NADPH + H+ in the cytosol. 5alpha-pregnan-17alpha-ol-3,20-dione:NADP+ Delta4-oxidoreductase, encoded by K12343.
- 5alpha-Pregnan-17alpha-ol-3,20-dione + NADPH + H+ → 5alpha-Pregnane-3alpha,17alpha-diol-20-one + NADP+ in the cytosol. 5alpha-pregnane-3alpha,17alpha-diol-20-one:NADP+ 3-oxidoreductase, encoded by K00037 or K00089.
- O-Methylsterigmatocystin + 2 [Reduced NADPH---hemoprotein reductase] + 2 Oxygen → Aflatoxin B1 + 2 [Oxidized NADPH---hemoprotein reductase] + H2O + Methanol + CO2 in the cytosol. 8-O-methylsterigmatocystin,[reduced NADPH---hemoprotein reductase]:oxygen oxidoreductase (aflatoxin-B forming), encoded by K17651.
- Pregnenolone + [Reduced NADPH---hemoprotein reductase] + Oxygen → 17alpha-Hydroxypregnenolone + [Oxidized NADPH---hemoprotein reductase] + H2O in the cytosol. pregnenolone,NADPH-hemoprotein reductase:oxygen oxidoreductase (17alpha-hydroxylating), encoded by K00512.
- 17alpha-Hydroxypregnenolone + NAD+ → 17alpha-Hydroxyprogesterone + NADH + H+ in the cytosol. 17alpha-hydroxypregnenolone:NAD+ 3-oxidoreductase, encoded by K00070.
- Bursehernin + [Reduced NADPH---hemoprotein reductase] + Oxygen → (-)-5'-Demethylyatein + [Oxidized NADPH---hemoprotein reductase] + H2O in the cytosol. (-)-bursehernin,[reduced NADPH---hemoprotein reductase]:oxygen oxidoreductase (5'-hydroxylating), encoded by K21205.
- S-Adenosyl-L-methionine + (-)-5'-Demethylyatein → S-Adenosyl-L-homocysteine + Dihydroanhydropodorhizol in the cytosol. S-adenosyl-L-methionine:(-)-5'-demethylyatein 5'-O-methyltransferase, encoded by K21204.
- Phenylacetonitrile + [Reduced NADPH---hemoprotein reductase] + Oxygen → Mandelonitrile + [Oxidized NADPH---hemoprotein reductase] + H2O in the cytosol. phenylacetonitrile,[reduced NADPH---hemoprotein reductase]:oxygen oxidoreductase [(R)-mandelonitrile-forming], encoded by K00495.
- Cholesterol + Oxygen + [Reduced NADPH---hemoprotein reductase] → 7alpha-Hydroxycholesterol + [Oxidized NADPH---hemoprotein reductase] + H2O in the cytosol. cholesterol,NADPH-hemoprotein reductase:oxygen oxidoreductase (7alpha-hydroxylating), encoded by K00489.
- 7alpha-Hydroxycholesterol + NAD+ → 7alpha-Hydroxycholest-4-en-3-one + NADH + H+ in the cytosol. 7alpha-hydroxycholesterol:NAD+ 3-oxidoreductase, encoded by K12408.
- 7alpha-Hydroxycholest-4-en-3-one + [Reduced NADPH---hemoprotein reductase] + Oxygen → 4-Cholesten-7alpha,12alpha-diol-3-one + [Oxidized NADPH---hemoprotein reductase] + H2O in the cytosol. 7alpha-hydroxycholest-4-en-3-one,[reduced NADPH---hemoprotein reductase]:oxygen oxidoreductase (12alpha-hydroxylating), encoded by K07431.
- 16-Methoxytabersonine + [Reduced NADPH---hemoprotein reductase] + Oxygen → (3R)-3-Hydroxy-16-methoxy-1,2-didehydro-2,3-dihydrotabersonine + [Oxidized NADPH---hemoprotein reductase] + H2O in the cytosol. 16-methoxytabersonine,[reduced NADPH---hemoprotein reductase]:oxygen oxidoreductase (3-hydroxylating), encoded by K22365.
- Tabersonine + [Reduced NADPH---hemoprotein reductase] + Oxygen → 16-Hydroxytabersonine + [Oxidized NADPH---hemoprotein reductase] + H2O in the cytosol. tabersonine,[reduced NADPH---hemoprotein reductase]:oxygen oxidoreductase (16-hydroxylating), encoded by K12696.
- 16-Hydroxytabersonine + S-Adenosyl-L-methionine → 16-Methoxytabersonine + S-Adenosyl-L-homocysteine + H+ in the cytosol. S-adenosyl-L-methionine:16-hydroxytabersonine 16-O-methyltransferase, encoded by K21895.
- (19E)-Geissoschizine + [Reduced NADPH---hemoprotein reductase] + Oxygen → Polyneuridine aldehyde + [Oxidized NADPH---hemoprotein reductase] + 2 H2O in the cytosol. (19E)-geissoschizine:[oxidized NADPH---hemoprotein reductase] oxidoreductase (polyneuridine aldehyde forming), encoded by K27776.
- Polyneuridine aldehyde + H2O → 16-Epivellosimine + CO2 + Methanol in the cytosol. polyneuridine aldehyde hydrolase (decarboxylating), encoded by K08233.
- Hyoscyamine aldehyde → L-Hyoscyamine in the cytosol. rxn12081, encoded by K25998.
- ATP + D-Glucosamine → ADP + D-Glucosamine 6-phosphate in the cytosol. ATP:D-glucosamine 6-phosphotransferase, encoded by K00844 or K18676.
- (S)-Ureidoglycine + H2O → (S)-Ureidoglycolate + Ammonia in the cytosol. ureidoglycine aminohydrolase;, encoded by K14977.
- (S)-Ureidoglycolate + H2O → Glyoxylate + 2 Ammonia + CO2 in the cytosol. (S)-ureidoglycolate amidohydrolase (decarboxylating), encoded by K18151.
- (S)-Ureidoglycolate + NADP+ → Oxalureate + NADPH + H+ in the cytosol. (S)-ureidoglycolate:NADP+ oxidoreductase, encoded by K00073.
- (S)-Ureidoglycolate → Glyoxylate + Urea in the cytosol. (S)-ureidoglycolate urea-lyase (glyoxylate-forming), encoded by K01483.
- (S)-Ureidoglycolate + NAD+ → Oxalureate + NADH + H+ in the cytosol. (S)-ureidoglycolate:NAD+ oxidoreductase, encoded by K00073.
- Allantoate + H2O → (S)-Ureidoglycine + Ammonia + CO2 in the cytosol. allantoate amidinohydrolase (decarboxylating), encoded by K02083.
- Allantoate + H2O → (S)-Ureidoglycolate + Urea in the cytosol. allantoate amidinohydrolase, encoded by K01477.
- (S)-Allantoin → (R)(-)-Allantoin in the cytosol. allantoin racemase, encoded by K16841.
- S-Ribosyl-L-homocysteine → (S)-4,5-Dihydroxypentane-2,3-dione + L-Homocysteine in the cytosol. S-(5-deoxy-D-ribos-5-yl)-L-homocysteine homocysteine-lyase [(4S)-4,5-dihydroxypentan-2,3-dione-forming], encoded by K07173.
- Cathinone → (-)-Norephedrine in the cytosol. rxn12111, no gene assigned.
- (-)-Norephedrine + S-Adenosyl-L-methionine → Ephedrine + S-Adenosyl-L-homocysteine in the cytosol. S-adenosyl-L-methionine:norephedrine N-methyltransferase, no gene assigned.
- Ephedrine + NAD+ → (R)-2-Methylimino-1-phenylpropan-1-ol + NADH + H+ in the cytosol. (-)-ephedrine:NAD+ 2-oxidoreductase, no gene assigned.
- 4,4'-Diaponeurosporenic acid → Glucosyl-4,4'-diaponeurosporenoate in the cytosol. 4,4'-diaponeurosporenoate glucosyltransferase, encoded by K10211.
- Glucosyl-4,4'-diaponeurosporenoate → Staphyloxanthin in the cytosol. rxn07471, encoded by K10212.
- 6-Hydroxy-3-succinoylpyridine + 2 NADH + 2 H+ + Oxygen → 2,5-Dihydroxypyridine + Succinate semialdehyde + 2 NAD+ + H2O in the cytosol. 4-(6-hydroxypyridin-3-yl)-4-oxobutanoate,NADH:oxygen oxidoreductase (3-hydroxylating, succinate semialdehyde releasing), encoded by K15359 or K18276.
- 5-Methylbarbiturate + H2O → 3-Oxo-3-ureidoisobutyrate in the cytosol. 5-methylbarbiturate amidohydrolase (2-methyl-3-oxo-3-ureidopropanoate-forming), encoded by K19794.
- 3-Oxo-3-ureidoisobutyrate + H2O → Methylmalonate + Urea in the cytosol. 2-methyl-3-oxo-3-ureidopropanoate amidohydrolase (urea- and methylmalonate-forming), encoded by K19795.
- Violaxanthin → Neoxanthin in the cytosol. violaxanthin-neoxanthin isomerase (epoxide-opening), encoded by K14594.
- Neoxanthin → 9'-cis-Neoxanthin in the cytosol. rxn04758, no gene assigned.
- 9'-cis-Neoxanthin + Oxygen → Xanthoxin + C25-Allenic-apo-aldehyde in the cytosol. 9'-cis-neoxanthin:9-cis-epoxycarotenoid dioxygenase, encoded by K09840.
- Xanthoxin + NAD+ → Abscisic aldehyde + NADH + H+ in the cytosol. xanthoxin:NAD+ oxidoreductase, encoded by K09841.
- Abscisic aldehyde + H2O + Oxygen → Abscisate + Hydrogen peroxide in the cytosol. abscisic-aldehyde:oxygen oxidoreductase, encoded by K09842.
- Violaxanthin → 9-cis-Violaxanthin in the cytosol. rxn04759, no gene assigned.
- 9-cis-Violaxanthin + Oxygen → Xanthoxin + C25-Epoxy-apo-aldehyde in the cytosol. 9-cis-violaxanthin:9-cis-epoxycarotenoid dioxygenase, encoded by K09840.
- 9-cis-Violaxanthin → 9'-cis-Neoxanthin in the cytosol. violaxanthin-neoxanthin isomerase (epoxide-opening), encoded by K14594.
- Oxytetracycline + Coenzyme F420 → 5a,11a-Dehydrooxytetracycline + Reduced coenzyme F420 in the cytosol. oxytetracycline:coenzyme-F420 oxidoreductase, encoded by K21301.
- Tetracycline + Coenzyme F420 → 5a,11a-Dehydrotetracycline + Reduced coenzyme F420 in the cytosol. tetracycline:coenzyme-F420 oxidoreductase, encoded by K21301.
- R-S-Cysteinylglycine + H2O → S-Substituted L-cysteine + Glycine in the cytosol. rxn12003, encoded by K01255 or K01256 or K01270 or K07751 or K11140 or K11142 or K15428.
- N-Formimino-L-glutamate + H2O → N-Formyl-L-glutamate + Ammonia in the cytosol. N-formimino-L-glutamate iminohydrolase, encoded by K05603.
- N-Formimino-L-glutamate + H2O → L-Glutamate + Formamide in the cytosol. N-formimino-L-glutamate formiminohydrolase, encoded by K01479.
- Formamide → Hydrogen cyanide + H2O in the cytosol. formamide hydro-lyase (cyanide-forming), encoded by K10675.
- Formamide + H2O → Formate + Ammonia in the cytosol. formamide amidohydrolase, encoded by K01455 or K28761.
- 5-Oxopentanoate + NAD+ + H2O → Glutarate + NADH + H+ in the cytosol. glutarate-semialdehyde:NAD+ oxidoreductase, encoded by K00135.
- ATP + Glutarate + CoA → ADP + Orthophosphate + Glutaryl-CoA in the cytosol. glutarate:CoA ligase (ADP-forming), no gene assigned.
- Benzylsuccinyl-CoA + 2 Electron-transferring flavoprotein → E-Phenylitaconyl-CoA + 2 Reduced electron-transferring flavoprotein in the cytosol. (R)-benzylsuccinyl-CoA:electron transfer flavoprotein oxidoreductase, encoded by K07545.
- E-Phenylitaconyl-CoA + H2O → (2S)-[(R)-Hydroxy(phenyl)methyl]succinyl-CoA in the cytosol. (R,S)-2-(alpha-hydroxybenzyl)succinyl-CoA hydro-lyase, encoded by K07546.
- (2S)-[(R)-Hydroxy(phenyl)methyl]succinyl-CoA + NAD+ → (S)-2-Benzoylsuccinyl-CoA + NADH + H+ in the cytosol. (2S)-[(R)-hydroxy(phenyl)methyl]succinyl-CoA:NAD+ oxidoreductase, encoded by K07547 or K07548.
- (S)-2-Benzoylsuccinyl-CoA + CoA → Benzoyl-CoA + Succinyl-CoA in the cytosol. rxn03867, encoded by K07549 or K07550.
- dTDP-D-fucose → dTDP-alpha-D-fucofuranose in the cytosol. dTDP-alpha-D-fucopyranose furanomutase, encoded by K20678.
- 3-alpha(S)-Strictosidine + H2O → Strictosidine aglycone + D-Glucose in the cytosol. strictosidine beta-D-glucohydrolase, encoded by K12693.
- Strictosidine aglycone → Dialdehyde in the cytosol. rxn04076, no gene assigned.
- Dialdehyde + H+ → 4,21-Dehydrocorynantheine aldehyde + H2O in the cytosol. rxn04077, no gene assigned.
- 4,21-Dehydrocorynantheine aldehyde → 4,21-Dehydrogeissoschizine in the cytosol. rxn04057, no gene assigned.
- 4,21-Dehydrogeissoschizine → Cathenamine in the cytosol. rxn04078, no gene assigned.
- Cathenamine + NADPH + H+ → Ajmalicine + NADP+ in the cytosol. rxn04079, no gene assigned.
- Ajmalicine + [Reduced NADPH---hemoprotein reductase] + Oxygen → Serpentine + [Oxidized NADPH---hemoprotein reductase] + 2 H2O + 2 H+ in the cytosol. rxn04081, encoded by K23494.
- 5,6-Epoxytetraene + H2O → Lipoxin A4 in the cytosol. rxn04838, no gene assigned.
- 3alpha,7alpha-Dihydroxy-5beta-cholestane + NADP+ → 7alpha-Hydroxy-5beta-cholestan-3-one + NADPH + H+ in the cytosol. 3alpha,7alpha-dihydroxy-5beta-cholestane:NADP+ oxidoreductase (B-specific), encoded by K00037.
- 7alpha-Hydroxy-5beta-cholestan-3-one + NADP+ → 7alpha-Hydroxycholest-4-en-3-one + NADPH + H+ in the cytosol. 7alpha-hydroxy-5beta-cholestan-3-one:NADP+ delta4-oxidoreductase, encoded by K00251.
- 5-Acetamidopentanoate + NADH + H+ + CO2 → 6-Acetamido-2-oxohexanoate + NAD+ + H2O in the cytosol. rxn02893, no gene assigned.
- L-threo-Tetrahydrobiopterin + 2 NADP+ → 6-Pyruvoyltetrahydropterin + 2 NADPH + 2 H+ in the cytosol. L-threo-tetrahydrobiopterin:NADP+ oxidoreductase, encoded by K17745.
- 7-Aminomethyl-7-carbaguanine + 2 NADP+ → 7-Cyano-7-carbaguanine + 2 NADPH + 2 H+ in the cytosol. 7-aminomethyl-7-carbaguanine:NADP+ oxidoreductase, encoded by K06879 or K09457.
- dTDP-4-hydroxyamino-4,6-dideoxy-alpha-D-glucose + Calicheamicinone → dTDP + Calicheamicin T0 in the cytosol. dTDP-4-hydroxyamino-4,6-dideoxy-alpha-D-glucose:calicheamicinone 4-hydroxyamino-4,6-dideoxy-alpha-D-glucosyltransferase, encoded by K21259.
- dTDP-4-deoxy-4-thio-alpha-D-digitoxose + Calicheamicin T0 → dTDP + 4-Deoxy-4-thio-alpha-D-digitoxosyl-calicheamicin T0 in the cytosol. dTDP-4-deoxy-4-thio-alpha-D-digitoxose:calicheamicin-T0 4-deoxy-4-thio-alpha-D-digitoxosyltransferase, encoded by K21260.
- Tetradecanoyl-CoA + NADP+ → trans-Tetradec-2-enoyl-CoA + NADPH + H+ in the cytosol. trans-tetradec-2-enoyl-CoA reductase, encoded by K07512.
- ATP + Phytic acid → ADP + 5-PP-InsP5 in the cytosol. ATP:1D-myo-inositol-hexakisphosphate 5-phosphotransferase, encoded by K07756.
- ATP + 5-PP-InsP5 → ADP + 1D-myo-Inositol 1,5-bis(diphosphate) 2,3,4,6-tetrakisphosphate in the cytosol. ATP:1D-myo-inositol-5-diphosphate-pentakisphosphate phosphotransferase, encoded by K13024.
- L-Allothreonine → Glycine + Acetaldehyde in the cytosol. L-allo-threonine acetaldehyde-lyase (glycine-forming), encoded by K01620 or K20801.
- L-Homoserine + NADP+ → L-Aspartate 4-semialdehyde + NADPH + H+ in the cytosol. L-homoserine:NADP+ oxidoreductase, encoded by K00003 or K12524 or K12525.
- L-Aspartate 4-semialdehyde + NAD+ + H2O → L-Aspartate + NADH + H+ in the cytosol. L-aspartate-4-semialdehyde:NAD+ oxidoreductase, encoded by K15786.
- L-Aspartate 4-semialdehyde + Orthophosphate + NADP+ → 4-Phospho-L-aspartate + NADPH + H+ in the cytosol. L-aspartate-4-semialdehyde:NADP+ oxidoreductase (phosphorylating), encoded by K00133.
- Ultra-long-chain mono-unsaturated (3R)-3-hydroxyacyl-[acyl-carrier protein] → Ultra-long-chain mono-unsaturated trans-2-enoyl-[acyl-carrier protein] + H2O in the cytosol. ultra-long-chain-mono-unsaturated-(3R)-3-hydroxyacyl-[acyl-carrier protein] hydro-lyase (ultra-long-chain mono-unsaturated trans-2-enoyl-[acyl-carrier protein]-forming), encoded by K27071 or K27072 or K27689.
- (19E)-Geissoschizine + NADP+ → 4,21-Dehydrogeissoschizine + NADPH in the cytosol. geissoschizine:NADP+ 4,21-oxidoreductase, encoded by K23493.
- ATP + NAD+ → ADP + NADP+ in the cytosol. ATP:NAD+ 2'-phosphotransferase, encoded by K00858.
- L-Fucose → beta-L-Fucopyranose in the cytosol. R13144, no gene assigned.
- beta-L-Fucopyranose + NADP+ → L-Fucono-1,5-lactone + NADPH + H+ in the cytosol. beta-L-fucopyranose:NADP+ 1-oxidoreductase, encoded by K18333.
- L-Fucono-1,5-lactone + H2O → L-Fuconate in the cytosol. L-fucono-1,5-lactone lactonohydrolase, encoded by K07046.
- L-Fuconate → 2-Dehydro-3-deoxy-L-fuconate + H2O in the cytosol. L-fuconate hydro-lyase, encoded by K18334.
- 2-Dehydro-3-deoxy-L-fuconate + NAD+ → 2,4-Diketo-3-deoxy-L-fuconate + NADH + H+ in the cytosol. 2-dehydro-3-deoxy-L-fuconate:NAD+ 4-oxidoreductase, encoded by K18335.
- 2,4-Diketo-3-deoxy-L-fuconate + H2O → (S)-Lactate + Pyruvate in the cytosol. L-2,4-diketo-3-deoxyrhamnoate hydrolase, encoded by K18336.
- 2-Dehydro-3-deoxy-L-fuconate → Pyruvate + (S)-Lactaldehyde in the cytosol. 2-dehydro-3-deoxy-L-fuconate (S)-lactaldehyde-lyase (pyruvate-forming), encoded by K26911.
- (S)-Lactaldehyde + NAD+ → Methylglyoxal + NADH + H+ in the cytosol. Lactaldehyde:NAD+ 1-oxidoreductase, encoded by K00005.
- (S)-Lactaldehyde + NADP+ → Methylglyoxal + NADPH + H+ in the cytosol. (S)-lactaldehyde:NADP+ oxidoreductase, encoded by K17741 or K23257.
- (S)-Lactaldehyde + NAD+ + H2O → (S)-Lactate + NADH + H+ in the cytosol. (S)-lactaldehyde:NAD+ oxidoreductase, encoded by K07248 or K19266.
- Dibenzo-p-dioxin + Oxygen + NADH + H+ → 2,2',3-Trihydroxydiphenylether + NAD+ in the cytosol. rxn03739, encoded by K14599 or K14600 or K22715 or K22716.
- 2,2',3-Trihydroxydiphenylether + Oxygen → 2-Hydroxy-6-oxo-6-(2-hydroxyphenoxy)-hexa-2,4-dienoate in the cytosol. rxn03713, encoded by K15749.
- 2-Hydroxy-6-oxo-6-(2-hydroxyphenoxy)-hexa-2,4-dienoate + H2O → 2-Hydroxymuconate + Catechol in the cytosol. 2-Hydroxy-6-oxo-6-(2-hydroxyphenoxy)-hexa-2,4-dienoate, encoded by K22717.
- Tetrachlorohydroquinone + NAD+ → Chloranil + NADH + H+ in the cytosol. 2,3,5,6-tetrachlorohydroquinone:NAD+ oxidoreductase, encoded by K21607.
- 4-Hydroxycinnamyl aldehyde + NADPH + H+ → 4-Coumaryl alcohol + NADP+ in the cytosol. 4-coumaryl alcohol:NADP+ oxidoreductase, encoded by K00083 or K22395.
- 4-Coumaryl alcohol → p-Hydroxyphenyl lignin in the cytosol. donor:hydrogen-peroxide oxidoreductase, encoded by K00430 or K03782 or K11188.
- Atrazine + H2O → Hydroxyatrazine + Hydrochloric acid in the cytosol. atrazine chlorohydrolase, encoded by K05394.
- Hydroxyatrazine + H2O → N-Isopropylammelide + Ethylamine in the cytosol. 4-(ethylamino)-2-hydroxy-6-(isopropylamino)-1,3,5-triazine ethylaminohydrolase, encoded by K03382.
- N-Isopropylammelide + H2O → Cyanuric acid + Isopropylamine in the cytosol. N-isopropylammelide isopropylaminohydrolase, encoded by K08710.
- Cyanuric acid + H2O → 1-Carboxybiuret in the cytosol. cyanuric acid amidohydrolase, encoded by K03383.
- 1-Carboxybiuret + H2O → Urea-1,3-dicarboxylate + Ammonia in the cytosol. 1-carboxybiuret amidohydrolase, encoded by K19837.
- Urea-1,3-dicarboxylate → Urea-1-carboxylate + CO2 in the cytosol. R12334, no gene assigned.
- 1-Carboxybiuret → Biuret + CO2 in the cytosol. R12335, no gene assigned.
- Biuret + H2O → Urea-1-carboxylate + Ammonia in the cytosol. biuret amidohydrolase, encoded by K23359.
- 3-(2-Hydroxyphenyl)propanoate + NAD+ → trans-2-Hydroxycinnamate + NADH + H+ in the cytosol. 3-(2-hydroxyphenyl)propanoate:NAD+ oxidoreductase, no gene assigned.
- (S)-3-Hydroxytetradecanoyl-CoA → trans-Tetradec-2-enoyl-CoA + H2O in the cytosol. (S)-3-hydroxytetradecanoyl-CoA hydro-lyase, encoded by K01692 or K01782 or K01825 or K07511 or K07514 or K07515 or K10527 or K13767.
- D-Mannonate + NAD+ → D-Fructuronate + NADH + H+ in the cytosol. D-mannonate:NAD+ 5-oxidoreductase, encoded by K00040.
- Propane + NADH + H+ + Oxygen → Propan-2-ol + NAD+ + H2O in the cytosol. propane,NADH:oxygen oxidoreductase (2-hydroxylating), encoded by K18223 or K18224 or K18225 or K18226.
- Hexadecanoyl-[acp] + NADP+ → trans-Hexadec-2-enoyl-[acp] + NADPH + H+ in the cytosol. hexadecanoyl-[acp]:NADP+ trans-2-oxidoreductase, encoded by K00208 or K00665 or K00668 or K07512 or K10780.
- (3R)-3-Hydroxypalmitoyl-[acyl-carrier protein] + NADP+ → 3-Oxohexadecanoyl-[acp] + NADPH + H+ in the cytosol. (3R)-3-hydroxypalmitoyl-[acyl-carrier-protein]:NADP+ oxidoreductase, encoded by K00059 or K00665 or K00667 or K11533 or K11539.
- Acyl-[acyl-carrier protein] + Orthophosphate → Acyl phosphate + Acyl-carrier protein in the cytosol. acyl-[acyl-carrier protein]:phosphate acyltransferase, encoded by K03621.
- GTP + H2O → Formamidopyrimidine nucleoside triphosphate in the cytosol. GTP 8,9-hydrolase, encoded by K01495 or K09007 or K22391.
- Formamidopyrimidine nucleoside triphosphate + H2O → 2,5-Diaminopyrimidine nucleoside triphosphate + Formate in the cytosol. formamidopyrimidine nucleoside triphosphate amidohydrolase, encoded by K01495 or K09007 or K22391.
- 2,5-Diaminopyrimidine nucleoside triphosphate → 2,5-Diamino-6-(5'-triphosphoryl-3',4'-trihydroxy-2'-oxopentyl)-amino-4-oxopyrimidine in the cytosol. 2,5-diaminopyrimidine nucleoside triphosphate mutase, encoded by K01495 or K09007 or K22391.
- 7,8-Dihydroneopterin 3'-triphosphate + H2O → 6-Carboxy-5,6,7,8-tetrahydropterin + Acetaldehyde + Triphosphate in the cytosol. 7,8-dihydroneopterin 3'-triphosphate acetaldehyde-lyase (6-carboxy-5,6,7,8-tetrahydropterin and triphosphate-forming), encoded by K01737.
- 6-Carboxy-5,6,7,8-tetrahydropterin → 7-Carboxy-7-carbaguanine + Ammonia in the cytosol. 6-carboxy-5,6,7,8-tetrahydropterin ammonia-lyase, encoded by K10026.
- 2 ATP + Ammonia + 7-Carboxy-7-carbaguanine → 2 AMP + 2 Diphosphate + 7-Cyano-7-carbaguanine in the cytosol. 7-carboxy-7-carbaguanine:ammonia ligase (AMP-forming), encoded by K06920.
- Biotin sulfoxide + NADPH + H+ → Biotin + NADP+ + H2O in the cytosol. biotin:NADP+ S-oxidoreductase (biotin S-oxide-forming), encoded by K08351.
- (S)-3-Hydroxybutanoyl-CoA → (R)-3-Hydroxybutanoyl-CoA in the cytosol. (S)-3-hydroxybutanoyl-CoA 3-epimerase, encoded by K01782 or K01825.
- (R)-3-Hydroxybutanoyl-CoA → Poly-beta-hydroxybutyrate + CoA in the cytosol. R04254, encoded by K03821 or K22881.
- Poly-beta-hydroxybutyrate + H2O → Poly[(R)-3-hydroxybutanoate]x + (R)-3-((R)-3-Hydroxybutanoyloxy)butanoate in the cytosol. rxn06858, encoded by K05973.
- (R)-3-((R)-3-Hydroxybutanoyloxy)butanoate + H2O → 2 (R)-3-Hydroxybutanoate in the cytosol. (R)-3-((R)-3-hydroxybutanoyloxy)-butanoate hydroxybutanoylhydrolase, encoded by K07518.
- (R)-3-Hydroxybutanoate + NAD+ → Acetoacetate + NADH + H+ in the cytosol. (R)-3-hydroxybutanoate:NAD+ oxidoreductase, encoded by K00019.
- (R)-3-Hydroxybutanoyl-CoA + NADP+ → Acetoacetyl-CoA + NADPH + H+ in the cytosol. (R)-3-hydroxybutanoyl-CoA:NADP+ oxidoreductase, encoded by K00023.
- (R)-3-Hydroxybutanoyl-CoA → Crotonoyl-CoA + H2O in the cytosol. (3R)-3-hydroxybutanoyl-CoA hydro-lyase, encoded by K17865.
- L-Gulono-1,4-lactone + NADP+ → D-Glucuronolactone + NADPH + H+ in the cytosol. L-gulono-1,4-lactone:NADP+ 1-oxidoreductase, no gene assigned.
- D-Glucuronolactone + H2O → D-Glucuronate in the cytosol. D-glucuronolactone lactonohydrolase, no gene assigned.
- D-Glucuronolactone + NAD+ + 2 H2O → D-Glucarate + NADH + H+ in the cytosol. D-glucuronolactone:NAD+ oxidoreductase, encoded by K00128 or K00149 or K14085.
- D-Glucarate → 5-Dehydro-4-deoxy-D-glucarate + H2O in the cytosol. D-glucarate hydro-lyase, encoded by K01706.
- D-Glucarate → 2-Dehydro-3-deoxy-D-glucarate + H2O in the cytosol. D-glucarate hydro-lyase, encoded by K01706.
- Quinate + NAD+ → 3-Dehydroquinate + NADH + H+ in the cytosol. L-quinate:NAD+ 3-oxidoreductase;, encoded by K05887 or K09484 or K25901.
- O-Phospho-4-hydroxy-L-threonine + NAD+ → 2-Amino-3-oxo-4-phosphonooxybutyrate + NADH + H+ in the cytosol. NAD-dependent threonine 4-phosphate dehydrogenase, encoded by K00097.
- 2-Amino-3-oxo-4-phosphonooxybutyrate → 3-Amino-2-oxopropyl phosphate + CO2 in the cytosol. rxn05116, encoded by K00097.
- cis-2-Chloro-4-carboxymethylenebut-2-en-1,4-olide → trans-2-Chloro-4-carboxymethylenebut-2-en-1,4-olide in the cytosol. cis-2-chloro-4-carboxymethylenebut-2-en-1,4-olide cis-trans-isomerase, no gene assigned.
- 4-Hydroxybutanoic acid + ATP + CoA → 4-Hydroxybutyryl-CoA + ADP + Orthophosphate in the cytosol. 4-hydroxybutanoate:CoA ligase (ADP-forming), encoded by K18593.
- 2',3'-Cyclic CMP + H2O → 3'-CMP in the cytosol. 2',3'-cyclic CMP 3'-nucleotidohydrolase, encoded by K01119 or K08693 or K09769 or K24670.
- 3'-CMP + H2O → Cytidine + Orthophosphate in the cytosol. cytidine 3'-phosphate phosphohydrolase, encoded by K01119 or K03787 or K08693.
- Cytidine + H2O → Cytosine + D-Ribose in the cytosol. cytidine ribohydrolase, encoded by K01250 or K10213 or K12700.
- Cytosine + H2O → Uracil + Ammonia in the cytosol. cytosine aminohydrolase, encoded by K01485 or K03365.
- Cytidine + Orthophosphate → Cytosine + alpha-D-Ribose 1-phosphate in the cytosol. cytidine:orthophosphate alpha-D-ribosyltransferase, encoded by K00756 or K09913.
- Cytidine + H2O → Uridine + Ammonia in the cytosol. cytidine aminohydrolase, encoded by K01489 or K28865.
- GTP + Cytidine → GDP + CMP in the cytosol. GTP:cytidine 5'-phosphotransferase, encoded by K00876.
- ATP + Cytidine → ADP + CMP in the cytosol. ATP:cytidine 5'-phosphotransferase, encoded by K00876 or K21057 or K22026.
- 1D-chiro-Inositol + NAD+ → 1-Keto-D-chiro-inositol + NADH + H+ in the cytosol. 1D-chiro-inositol:NAD+ oxidoreductase, encoded by K00010.
- 1-Keto-D-chiro-inositol → 2,4,6/3,5-Pentahydroxycyclohexanone in the cytosol. 2,4,6/3,5-pentahydroxycyclohexanone 2-isomerase, encoded by K06606.
- Dolichyl phosphate D-mannose + [Protein]-L-serine → Dolichyl phosphate + (Man)1 (Ser/Thr)1 in the cytosol. R07620, encoded by K00728.
- UDP-N-acetyl-D-glucosamine + (Man)1 (Ser/Thr)1 → UDP + (GlcNAc)1 (Man)1 (Ser/Thr)1 in the cytosol. R07619, encoded by K09666.
- UDP-N-acetyl-D-glucosamine + (GlcNAc)1 (Man)1 (Ser/Thr)1 → UDP + (GlcNAc)2 (Man)1 (Ser/Thr)1 in the cytosol. R07621, encoded by K09661.
- UDP-N-acetyl-D-glucosamine + (Man)1 (Ser/Thr)1 → UDP + (GlcNAc)1 (Man)1 (Ser/Thr)1 in the cytosol. R11407, encoded by K18207.
- (GlcNAc)1 (Man)1 (Ser/Thr)1 + UDP-N-acetyl-D-galactosamine → O-mannose core M3 + UDP in the cytosol. R12292, encoded by K09654.
- O-mannose core M3 + ATP → Phospho-core M3 + ADP in the cytosol. R12293, encoded by K17547.
- Salicylaldehyde + NAD+ + H2O → Salicylate + NADH + H+ in the cytosol. salicylaldehyde:NAD+ oxidoreductase, encoded by K00152.
- Salicylate + NADH + Oxygen + H+ → 2,5-Dihydroxybenzoate + NAD+ + H2O in the cytosol. salicylate,NADH:oxygen oxidoreductase (5-hydroxylating), encoded by K14578 or K14581 or K18242 or K18243.
- Salicylate + NADPH + Oxygen + H+ → 2,5-Dihydroxybenzoate + NADP+ + H2O in the cytosol. salicylate,NADPH:oxygen oxidoreductase (5-hydroxylating), encoded by K14578 or K14581 or K18242 or K18243.
- Salicylate + Oxygen + NADH + H+ → Catechol + CO2 + NAD+ + H2O in the cytosol. salicylate,NADH:oxygen oxidoreductase (1-hydroxylating, decarboxylating), encoded by K00480.
- Coniferyl alcohol → (+)-Pinoresinol in the cytosol. R12126, no gene assigned.
- D-Arabinose + NAD+ → D-Arabinono-1,4-lactone + NADH + H+ in the cytosol. D-arabinose:NAD+ 1-oxidoreductase, encoded by K00062 or K00063.
- D-Arabinono-1,4-lactone + Oxygen → Dehydro-D-arabinono-1,4-lactone + Hydrogen peroxide in the cytosol. D-arabinono-1,4-lactone:oxygen oxidoreductase, encoded by K00107.
- D-Arabinono-1,4-lactone + H2O → D-Arabinonate in the cytosol. D-arabinono-1,4-lactone lactonohydrolase, no gene assigned.
- D-Arabinonate → 2-Dehydro-3-deoxy-D-xylonate + H2O in the cytosol. D-arabinonate hydro-lyase, encoded by K01683.
- 2-Dehydro-3-deoxy-D-xylonate → Pyruvate + Glycolaldehyde in the cytosol. 2-dehydro-3-deoxy-D-pentonate glycolaldehyde-lyase (pyruvate-forming), encoded by K22397.
- 2-Dehydro-3-deoxy-D-xylonate → 2,5-Dioxopentanoate + H2O in the cytosol. 2-dehydro-3-deoxy-D-arabinonate hydro-lyase (2,5-dioxopentanoate-forming), encoded by K14259.
- (3R,6Z,9Z,12Z,15Z,18Z,21Z)-3-Hydroxytetracosahexaenoyl-CoA + NAD+ → (6Z,9Z,12Z,15Z,18Z,21Z)-3-Oxotetracosahexaenoyl-CoA + NADH + H+ in the cytosol. (3R,6Z,9Z,12Z,15Z,18Z,21Z)-3-hydroxytetracosahexaenoyl-CoA:NAD+ oxidoreductase, encoded by K12405.
- H2O + Maltose 6'-phosphate → D-Glucose + D-Glucose 6-phosphate in the cytosol. maltose-6'-phosphate 6-phosphoglucohydrolase, encoded by K01232.
- 1-(5-Phospho-D-ribosyl)-ATP + Diphosphate → ATP + 5-Phospho-alpha-D-ribose 1-diphosphate in the cytosol. 1-(5-phospho-D-ribosyl)-ATP:diphosphate phospho-alpha-D-ribosyl-transferase, encoded by K00765 or K02502.
- trans-Aconitate → Itaconate + CO2 in the cytosol. trans-aconitate decarboxylase, encoded by K22004.
- Itaconate → 2-Hydroxyparaconate in the cytosol. R11750, encoded by K22005.
- ATP + Itaconate + CoA → ADP + Orthophosphate + Itaconyl-CoA in the cytosol. itaconate:CoA ligase (ADP-forming), encoded by K01902 or K01903.
- 2-Hydroxy-2-hydropyrone-4,6-dicarboxylate + NADP+ → 2-Pyrone-4,6-dicarboxylate + NADPH + H+ in the cytosol. 4-carboxy-2-hydroxymuconate semialdehyde hemiacetal:NADP+ 2-oxidoreductase, encoded by K10219.
- 2-Pyrone-4,6-dicarboxylate + H2O → (1E)-4-Oxobut-1-ene-1,2,4-tricarboxylate in the cytosol. 2-pyrone-4,6-dicarboxylate lactonohydrolase, encoded by K10221.
- (1E)-4-Oxobut-1-ene-1,2,4-tricarboxylate → (1E,3E)-4-Hydroxybuta-1,3-diene-1,2,4-tricarboxylate in the cytosol. 4-oxalomesaconate keto---enol-isomerase, encoded by K16514.
- Xylitol + NADP+ → D-Xylose + NADPH + H+ in the cytosol. xylitol:NADP+ oxidoreductase, encoded by K00011 or K17743 or K26066.
- D-Xylose + NADP+ → D-Xylonolactone + NADPH + H+ in the cytosol. D-xylose:NADP+ 1-oxidoreductase, encoded by K00078 or K14273 or K28750.
- D-Xylonolactone + H2O → D-Xylonate in the cytosol. D-xylono-1,5-lactone lactonohydrolase, encoded by K14274.
- D-Xylonate → 2-Dehydro-3-deoxy-D-xylonate + H2O in the cytosol. D-xylonate hydro-lyase, encoded by K14275 or K22186 or K22396.
- D-Xylose + NAD+ → D-Xylonolactone + NADH + H+ in the cytosol. D-xylose:NAD+ 1-oxidoreductase, encoded by K14273 or K22185.
- D-Xylose + NADP+ → D-Xylono-1,4-lactone + NADPH + H+ in the cytosol. D-xylose:NADP+ 1-oxidoreductase (D-xylono-1,4-lactone-forming), encoded by K24442.
- D-Xylono-1,4-lactone + H2O → D-Xylonate in the cytosol. D-xylono-1,4-lactone lactonohydrolase, encoded by K24443.
- D-Xylose → D-Xylulose in the cytosol. D-xylose aldose-ketose-isomerase, encoded by K01805.
- ATP + D-Xylulose → ADP + D-Xylulose 5-phosphate in the cytosol. ATP:D-xylulose 5-phosphotransferase, encoded by K00854.
- Hexanoyl-[acp] + NAD+ → trans-Hex-2-enoyl-[acp] + NADH + H+ in the cytosol. hexanoyl-[acp]:NAD+ trans-2-oxidoreductase, encoded by K00208 or K00209 or K02371 or K11533.
- (S)-Hydroxyhexanoyl-CoA → trans-Hex-2-enoyl-CoA + H2O in the cytosol. (S)-hydroxyhexanoyl-CoA hydro-lyase, encoded by K01692 or K01782 or K01825 or K07511 or K07514 or K07515 or K10527.
- trans-Hex-2-enoyl-CoA + NADPH + H+ → Hexanoyl-CoA + NADP+ in the cytosol. trans-Hex-2-enoyl-CoA reductase, encoded by K07512.
- Hexanoyl-CoA + FAD → trans-Hex-2-enoyl-CoA + FADH2 in the cytosol. hexanoyl-CoA:electron-transfer flavoprotein 2,3-oxidoreductase, encoded by K00232 or K00248 or K00249 or K00255 or K06445 or K09478.
- Naphthalene + Oxygen + NADH + H+ → cis-1,2-Dihydronaphthalene-1,2-diol + NAD+ in the cytosol. naphthalene,NADH:oxygen oxidoreductase (1,2-hydroxylating), encoded by K14578 or K14579 or K14580 or K14581.
- cis-1,2-Dihydronaphthalene-1,2-diol + NAD+ → Naphthalene-1,2-diol + NADH + H+ in the cytosol. cis-1,2-dihydronaphthalene-1,2-diol:NAD+ 1,2-oxidoreductase, encoded by K14582.
- Naphthalene-1,2-diol + Oxygen → 2-Hydroxychromene-2-carboxylate in the cytosol. naphthalene-1,2-diol:oxygen oxidoreductase, encoded by K14583.
- Lindane → gamma-Pentachlorocyclohexene + Hydrochloric acid in the cytosol. gamma-hexachlorocyclohexane chloride-lyase, encoded by K15236.
- gamma-Pentachlorocyclohexene → 1,3,4,6-Tetrachloro-1,4-cyclohexadiene + Hydrochloric acid in the cytosol. gamma-pentachlorocyclohexene chloride-lyase, encoded by K15236.
- D-Galactarate → 5-Dehydro-4-deoxy-D-glucarate + H2O in the cytosol. galactarate hydro-lyase (5-dehydro-4-deoxy-D-glucarate-forming), encoded by K01708 or K20023.